Pathway: DNA replication - Rhizobium sp. Pop5
KEGG pathway rhip03030
Organism: Rhizobium sp. Pop5 (Prokaryotes > Bacteria > Alphaproteobacteria > Rhizobium)
Genes are placed on KEGG's reference pathway by orthology. The organism may not use every step.
Only part of this genome's gene assignments is listed here.
Class: Genetic Information Processing > Replication and repair

[Genes]
ligA (NE852_14885): DNA ligase (NAD+) [K01972; EC 6.5.1.2]
dnaG (NE852_15525): DNA primase [K02316; EC 2.7.7.101]
polA (NE852_22485): DNA polymerase I [K02335; EC 2.7.7.7]
dnaE (NE852_08170): DNA polymerase III subunit alpha [K02337; EC 2.7.7.7]
dnaN (NE852_23445): DNA polymerase III subunit beta [K02338; EC 2.7.7.7]
dnaQ (NE852_21730): DNA polymerase III subunit epsilon [K02342; EC 2.7.7.7]
